L-carnitine degradation III in an organism or community that the file does not name
Subsystem of Andres (Talon-Jost/SynCom), a genome-scale metabolic model of an organism or community that the file does not name. It holds 5 reactions and 30 genes.

1. (S)-malate:NAD+ oxidoreductase (decarboxylating) (rxn00159_c0), EC 1.1.1.38
   NAD + L-Malate -> CO2 + Pyruvate + NADH  (cytosol)
   Genes: gnl_DSMZ_unitig_0_quiver_consensus_521576_522781
   KEGG R00214; MetaNetX MNXR101446

2. oxaloacetate carboxy-lyase (pyruvate-forming) (rxn00162_c0), EC 4.1.1.112, 4.1.1.3, 7.2.4.2
   H+ + Oxaloacetate -> CO2 + Pyruvate  (cytosol)
   Genes: gnl_DSMZ_unitig_0_quiver_consensus_6969781_6967994 or gnl_DSMZ_unitig_0_quiver_consensus_521576_522781
   KEGG R00217; MetaNetX MNXR102097

3. Acetaldehyde:NADP+ oxidoreductase (rxn00507_c0), EC 1.2.1.5
   H2O + NADP + Acetaldehyde -> 2 H+ + NADPH + Acetate  (cytosol)
   Genes: gnl_DSMZ_unitig_0_quiver_consensus_1266793_1265372 or gnl_DSMZ_unitig_0_quiver_consensus_1271596_1270181 or gnl_DSMZ_unitig_0_quiver_consensus_2336076_2337554 or gnl_DSMZ_unitig_0_quiver_consensus_240754_242169 or gnl_DSMZ_unitig_0_quiver_consensus_2675802_2677316 or gnl_DSMZ_unitig_0_quiver_consensus_3129301_3130752 or gnl_DSMZ_unitig_0_quiver_consensus_3474489_3475952 or gnl_DSMZ_unitig_0_quiver_consensus_3808007_3809530 or gnl_DSMZ_unitig_0_quiver_consensus_3929091_3930542 or gnl_DSMZ_unitig_0_quiver_consensus_398703_397282 or gnl_DSMZ_unitig_0_quiver_consensus_4062040_4060589 or gnl_DSMZ_unitig_0_quiver_consensus_4098407_4096932 or gnl_DSMZ_unitig_0_quiver_consensus_4192410_4190968 or gnl_DSMZ_unitig_0_quiver_consensus_4339104_4340543 or gnl_DSMZ_unitig_0_quiver_consensus_5575875_5574460 or gnl_DSMZ_unitig_0_quiver_consensus_5932850_5931411 or gnl_DSMZ_unitig_0_quiver_consensus_6231957_6233459 or gnl_DSMZ_unitig_0_quiver_consensus_6529508_6530965 or gnl_DSMZ_unitig_0_quiver_consensus_6859512_6858040
   KEGG R00711; MetaNetX MNXR95750

4. Carnitine:NAD+ 3-oxidoreductase (rxn01725_c0), EC 1.1.1.108
   NAD + Carnitine <-> H+ + NADH + 3-Dehydrocarnitine  (cytosol)
   Genes: gnl_DSMZ_unitig_0_quiver_consensus_6515374_6516795
   KEGG R02395; MetaNetX MNXR107485

5. 6-Oxohexanoate:NADP oxidoreductase (rxn03455_c0), EC 1.2.1.4
   H2O + NADP + 6-Oxohexanoate <-> 2 H+ + NADPH + Adipate  (cytosol)
   Genes: gnl_DSMZ_unitig_0_quiver_consensus_1266793_1265372 or gnl_DSMZ_unitig_0_quiver_consensus_1271596_1270181 or gnl_DSMZ_unitig_0_quiver_consensus_2336076_2337554 or gnl_DSMZ_unitig_0_quiver_consensus_240724_242163 or gnl_DSMZ_unitig_0_quiver_consensus_3129301_3130752 or gnl_DSMZ_unitig_0_quiver_consensus_3474543_3475964 or gnl_DSMZ_unitig_0_quiver_consensus_3808007_3809530 or gnl_DSMZ_unitig_0_quiver_consensus_3929091_3930542 or gnl_DSMZ_unitig_0_quiver_consensus_398718_397255 or gnl_DSMZ_unitig_0_quiver_consensus_4062052_4060640 or gnl_DSMZ_unitig_0_quiver_consensus_4098407_4096932 or gnl_DSMZ_unitig_0_quiver_consensus_4192410_4190968 or gnl_DSMZ_unitig_0_quiver_consensus_4339104_4340543 or gnl_DSMZ_unitig_0_quiver_consensus_4456473_4457885 or gnl_DSMZ_unitig_0_quiver_consensus_5575893_5574448 or gnl_DSMZ_unitig_0_quiver_consensus_5932829_5931387 or gnl_DSMZ_unitig_0_quiver_consensus_6529508_6530965 or gnl_DSMZ_unitig_0_quiver_consensus_6859512_6858040 or gnl_DSMZ_unitig_0_quiver_consensus_839521_840966
   KEGG R05099; MetaNetX MNXR109317

Genes: gnl_DSMZ_unitig_0_quiver_consensus_521576_522781, gnl_DSMZ_unitig_0_quiver_consensus_6969781_6967994, gnl_DSMZ_unitig_0_quiver_consensus_1266793_1265372, gnl_DSMZ_unitig_0_quiver_consensus_1271596_1270181, gnl_DSMZ_unitig_0_quiver_consensus_2336076_2337554, gnl_DSMZ_unitig_0_quiver_consensus_240754_242169, gnl_DSMZ_unitig_0_quiver_consensus_2675802_2677316, gnl_DSMZ_unitig_0_quiver_consensus_3129301_3130752, gnl_DSMZ_unitig_0_quiver_consensus_3474489_3475952, gnl_DSMZ_unitig_0_quiver_consensus_3808007_3809530, gnl_DSMZ_unitig_0_quiver_consensus_3929091_3930542, gnl_DSMZ_unitig_0_quiver_consensus_398703_397282, gnl_DSMZ_unitig_0_quiver_consensus_4062040_4060589, gnl_DSMZ_unitig_0_quiver_consensus_4098407_4096932, gnl_DSMZ_unitig_0_quiver_consensus_4192410_4190968, gnl_DSMZ_unitig_0_quiver_consensus_4339104_4340543, gnl_DSMZ_unitig_0_quiver_consensus_5575875_5574460, gnl_DSMZ_unitig_0_quiver_consensus_5932850_5931411, gnl_DSMZ_unitig_0_quiver_consensus_6231957_6233459, gnl_DSMZ_unitig_0_quiver_consensus_6529508_6530965, gnl_DSMZ_unitig_0_quiver_consensus_6859512_6858040, gnl_DSMZ_unitig_0_quiver_consensus_6515374_6516795, gnl_DSMZ_unitig_0_quiver_consensus_240724_242163, gnl_DSMZ_unitig_0_quiver_consensus_3474543_3475964, gnl_DSMZ_unitig_0_quiver_consensus_398718_397255, gnl_DSMZ_unitig_0_quiver_consensus_4062052_4060640, gnl_DSMZ_unitig_0_quiver_consensus_4456473_4457885, gnl_DSMZ_unitig_0_quiver_consensus_5575893_5574448, gnl_DSMZ_unitig_0_quiver_consensus_5932829_5931387, gnl_DSMZ_unitig_0_quiver_consensus_839521_840966